Biosynthesis of secondary metabolites in an organism or community that the file does not name (part 3 of 4)
Subsystem of Lu2021-Genome scale metabolic models for yeast species of clade Pichiaceae (rpazuki/Organisms-Of-Interest), a genome-scale metabolic model of an organism or community that the file does not name. It holds 588 reactions and 228 genes.

339. B-ketoacyl-CoA reductase (3-hydroxytetracosanoyl-CoA) (r_2166), EC 1.1.1.330
   H+ + 3-oxotetracosanoyl-CoA + NADPH -> NADP(+) + 3-hydroxytetracosanoyl-CoA  (endoplasmic reticulum membrane)
   Genes: YBR159W
   Evidence: PMID 22345606

340. B-hydroxyacyl-CoA dehydratase (trans-tetracos-2-enoyl-CoA) (r_2173), EC 4.2.1.134
   3-hydroxytetracosanoyl-CoA <-> H2O + trans-tetracos-2-enoyl-CoA  (endoplasmic reticulum membrane)
   Genes: YJL097W
   Evidence: PMID 22345606

341. trans-2-enoyl-CoA reductase (n-C24:0CoA) (r_2180), EC 1.3.1.93
   H+ + NADPH + trans-tetracos-2-enoyl-CoA -> tetracosanoyl-CoA + NADP(+)  (endoplasmic reticulum membrane)
   Genes: YDL015C
   Evidence: PMID 22345606

342. elongase III (3-oxohexacosanoyl-CoA) (r_2160), EC 2.3.1.199
   malonyl-CoA + H+ + tetracosanoyl-CoA -> CO2 + CoA + 3-oxohexacosanoyl-CoA  (endoplasmic reticulum membrane)
   Genes: YLR372W
   Evidence: PMID 22345606

343. B-ketoacyl-CoA reductase ((S)-3-hydroxyhexacosanoyl-CoA) (r_2167), EC 1.1.1.330
   H+ + 3-oxohexacosanoyl-CoA + NADPH -> NADP(+) + (S)-3-hydroxyhexacosanoyl-CoA  (endoplasmic reticulum membrane)
   Genes: YBR159W
   Evidence: PMID 22345606

344. B-hydroxyacyl-CoA dehydratase (trans-hexacos-2-enoyl-CoA) (r_2174), EC 4.2.1.134
   (S)-3-hydroxyhexacosanoyl-CoA <-> H2O + trans-hexacos-2-enoyl-CoA  (endoplasmic reticulum membrane)
   Genes: YJL097W
   Evidence: PMID 22345606

345. trans-2-enoyl-CoA reductase (n-C26:0CoA) (r_2181), EC 1.3.1.93
   H+ + NADPH + trans-hexacos-2-enoyl-CoA -> NADP(+) + hexacosanoyl-CoA  (endoplasmic reticulum membrane)
   Genes: YDL015C
   Evidence: PMID 22345606

346. glycerol-3-phosphate acyltransferase (18:0), ER membrane (r_2310), EC 2.3.1.15, 2.3.1.42
   stearoyl-CoA + glycerol 3-phosphate -> CoA + 1-acyl-sn-glycerol 3-phosphate (18:0)  (endoplasmic reticulum membrane)
   Genes: YBL011W or YBL011W
   Evidence: PMID 22345606

347. 1-acyl-sn-glycerol-3-phosphate acyltransferase (1-18:0, 2-16:1), ER membrane (r_2336), EC 2.3.1.23, 2.3.1.51
   palmitoleoyl-CoA(4-) + 1-acyl-sn-glycerol 3-phosphate (18:0) -> CoA + phosphatidate (1-18:0, 2-16:1)  (endoplasmic reticulum membrane)
   Genes: YOR175C
   Evidence: PMID 22345606

348. PA phosphatase (1-18:0, 2-16:1), ER membrane (r_2348), EC 3.1.3.4
   H2O + phosphatidate (1-18:0, 2-16:1) -> phosphate + diglyceride (1-18:0, 2-16:1)  (endoplasmic reticulum membrane)
   Genes: YMR165C
   Evidence: PMID 22345606

349. DAG kinase (1-18:0, 2-16:1), ER membrane (r_2514), EC 2.7.1.174
   diglyceride (1-18:0, 2-16:1) + CTP -> H+ + phosphatidate (1-18:0, 2-16:1) + CDP  (endoplasmic reticulum membrane)
   Genes: YOR311C
   Evidence: PMID 22345606

350. CDP-diacylglycerol synthase (1-18:0, 2-16:1), ER membrane (r_2434), EC 2.7.7.41
   H+ + phosphatidate (1-18:0, 2-16:1) + CTP <-> diphosphate + CDP-diacylglycerol (1-18:0, 2-16:1)  (endoplasmic reticulum membrane)
   Genes: YBR029C
   Evidence: PMID 22345606

351. PS synthase (1-18:0, 2-16:1), ER membrane (r_2448), EC 2.7.8.8
   CDP-diacylglycerol (1-18:0, 2-16:1) + L-serine -> H+ + CMP + phosphatidyl-L-serine (1-18:0, 2-16:1)  (endoplasmic reticulum membrane)
   Genes: YER026C
   Evidence: PMID 22345606

352. ethanolaminephosphotransferase (1-18:0, 2-16:1), ER membrane (r_2522), EC 2.7.8.1, 2.7.8.2
   diglyceride (1-18:0, 2-16:1) + CDP-ethanolamine -> H+ + CMP + phosphatidylethanolamine (1-18:0, 2-16:1)  (endoplasmic reticulum membrane)
   Genes: YNL130C
   Evidence: PMID 22345606

353. PE methyltransferase (1-18:0, 2-16:1), ER membrane (r_2490), EC 2.1.1.17, 2.1.1.71
   S-adenosyl-L-methionine + phosphatidylethanolamine (1-18:0, 2-16:1) -> H+ + S-adenosyl-L-homocysteine + phosphatidyl-N-methylethanolamine (1-18:0, 2-16:1)  (endoplasmic reticulum membrane)
   Genes: YGR157W or YJR073C
   Evidence: PMID 22345606

354. phosphatidyl-N-methylethanolamine methyltransferase (1-18:0, 2-16:1), ER membrane (r_2498), EC 2.1.1.17, 2.1.1.71
   S-adenosyl-L-methionine + phosphatidyl-N-methylethanolamine (1-18:0, 2-16:1) -> H+ + S-adenosyl-L-homocysteine + phosphatidyl-N,N-dimethylethanolamine (1-18:0, 2-16:1)  (endoplasmic reticulum membrane)
   Genes: YJR073C
   Evidence: PMID 22345606

355. phosphatidyl-N,N-dimethylethanolamine methyltransferase (1-18:0, 2-16:1), ER membrane (r_2506), EC 2.1.1.17, 2.1.1.71
   S-adenosyl-L-methionine + phosphatidyl-N,N-dimethylethanolamine (1-18:0, 2-16:1) -> H+ + S-adenosyl-L-homocysteine + phosphatidylcholine (1-18:0, 2-16:1)  (endoplasmic reticulum membrane)
   Genes: YJR073C
   Evidence: PMID 22345606

356. cholinephosphotransferase (1-18:0, 2-16:1), ER membrane (r_2530), EC 2.7.8.1, 2.7.8.2
   diglyceride (1-18:0, 2-16:1) + CDP-choline -> H+ + CMP + phosphatidylcholine (1-18:0, 2-16:1)  (endoplasmic reticulum membrane)
   Genes: YNL130C
   Evidence: PMID 22345606

357. 1-acyl-sn-glycerol-3-phosphate acyltransferase (1-18:0, 2-18:1), ER membrane (r_2337), EC 2.3.1.23, 2.3.1.51
   oleoyl-CoA + 1-acyl-sn-glycerol 3-phosphate (18:0) -> CoA + phosphatidate (1-18:0, 2-18:1)  (endoplasmic reticulum membrane)
   Genes: YDL052C or YOR175C
   Evidence: PMID 22345606

358. PA phosphatase (1-18:0, 2-18:1), ER membrane (r_2349), EC 3.1.3.4
   H2O + phosphatidate (1-18:0, 2-18:1) -> phosphate + diglyceride (1-18:0, 2-18:1)  (endoplasmic reticulum membrane)
   Genes: YMR165C
   Evidence: PMID 22345606

359. DAG kinase (1-18:0, 2-18:1), ER membrane (r_2518), EC 2.7.1.174
   diglyceride (1-18:0, 2-18:1) + CTP -> H+ + phosphatidate (1-18:0, 2-18:1) + CDP  (endoplasmic reticulum membrane)
   Genes: YOR311C
   Evidence: PMID 22345606

360. CDP-diacylglycerol synthase (1-18:0, 2-18:1), ER membrane (r_2438), EC 2.7.7.41
   H+ + phosphatidate (1-18:0, 2-18:1) + CTP <-> diphosphate + CDP-diacylglycerol (1-18:0, 2-18:1)  (endoplasmic reticulum membrane)
   Genes: YBR029C
   Evidence: PMID 22345606

361. PS synthase (1-18:0, 2-18:1), ER membrane (r_2452), EC 2.7.8.8
   CDP-diacylglycerol (1-18:0, 2-18:1) + L-serine -> H+ + CMP + phosphatidyl-L-serine (1-18:0, 2-18:1)  (endoplasmic reticulum membrane)
   Genes: YER026C
   Evidence: PMID 22345606

362. ethanolaminephosphotransferase (1-18:0, 2-18:1), ER membrane (r_2526), EC 2.7.8.1, 2.7.8.2
   diglyceride (1-18:0, 2-18:1) + CDP-ethanolamine -> H+ + CMP + phosphatidylethanolamine (1-18:0, 2-18:1)  (endoplasmic reticulum membrane)
   Genes: YNL130C
   Evidence: PMID 22345606

363. PE methyltransferase (1-18:0, 2-18:1), ER membrane (r_2494), EC 2.1.1.17, 2.1.1.71
   S-adenosyl-L-methionine + phosphatidylethanolamine (1-18:0, 2-18:1) -> H+ + S-adenosyl-L-homocysteine + phosphatidyl-N-methylethanolamine (1-18:0, 2-18:1)  (endoplasmic reticulum membrane)
   Genes: YGR157W or YJR073C
   Evidence: PMID 22345606

364. phosphatidyl-N-methylethanolamine methyltransferase (1-18:0, 2-18:1), ER membrane (r_2502), EC 2.1.1.17, 2.1.1.71
   S-adenosyl-L-methionine + phosphatidyl-N-methylethanolamine (1-18:0, 2-18:1) -> H+ + S-adenosyl-L-homocysteine + phosphatidyl-N,N-dimethylethanolamine (1-18:0, 2-18:1)  (endoplasmic reticulum membrane)
   Genes: YJR073C
   Evidence: PMID 22345606

365. phosphatidyl-N,N-dimethylethanolamine methyltransferase (1-18:0, 2-18:1), ER membrane (r_2510), EC 2.1.1.17, 2.1.1.71
   S-adenosyl-L-methionine + phosphatidyl-N,N-dimethylethanolamine (1-18:0, 2-18:1) -> H+ + S-adenosyl-L-homocysteine + phosphatidylcholine (1-18:0, 2-18:1)  (endoplasmic reticulum membrane)
   Genes: YJR073C
   Evidence: PMID 22345606

366. cholinephosphotransferase (1-18:0, 2-18:1), ER membrane (r_2534), EC 2.7.8.1, 2.7.8.2
   diglyceride (1-18:0, 2-18:1) + CDP-choline -> H+ + CMP + phosphatidylcholine (1-18:0, 2-18:1)  (endoplasmic reticulum membrane)
   Genes: YNL130C
   Evidence: PMID 22345606

367. dihydroxyacetone phosphate acyltransferase (18:0), ER membrane (r_2314), EC 2.3.1.15, 2.3.1.42
   stearoyl-CoA + dihydroxyacetone phosphate -> CoA + acylglycerone phosphate (18:0)  (endoplasmic reticulum membrane)
   Genes: YBL011W or YBL011W
   Evidence: PMID 22345606

368. glycerol-3-phosphate acyltransferase (16:0), ER membrane (r_2308), EC 2.3.1.15, 2.3.1.42
   palmitoyl-CoA + glycerol 3-phosphate -> CoA + 1-acyl-sn-glycerol 3-phosphate (16:0)  (endoplasmic reticulum membrane)
   Genes: YBL011W or YBL011W
   Evidence: PMID 22345606

369. 1-acyl-sn-glycerol-3-phosphate acyltransferase (1-16:0, 2-16:1), ER membrane (r_2332), EC 2.3.1.23, 2.3.1.51
   palmitoleoyl-CoA(4-) + 1-acyl-sn-glycerol 3-phosphate (16:0) -> CoA + phosphatidate (1-16:0, 2-16:1)  (endoplasmic reticulum membrane)
   Genes: YOR175C
   Evidence: PMID 22345606

370. PA phosphatase (1-16:0, 2-16:1), ER membrane (r_2344), EC 3.1.3.4
   H2O + phosphatidate (1-16:0, 2-16:1) -> phosphate + diglyceride (1-16:0, 2-16:1)  (endoplasmic reticulum membrane)
   Genes: YMR165C
   Evidence: PMID 22345606

371. DAG kinase (1-16:0, 2-16:1), ER membrane (r_2512), EC 2.7.1.174
   diglyceride (1-16:0, 2-16:1) + CTP -> H+ + phosphatidate (1-16:0, 2-16:1) + CDP  (endoplasmic reticulum membrane)
   Genes: YOR311C
   Evidence: PMID 22345606

372. CDP-diacylglycerol synthase (1-16:0, 2-16:1), ER membrane (r_2432), EC 2.7.7.41
   H+ + phosphatidate (1-16:0, 2-16:1) + CTP <-> diphosphate + CDP-diacylglycerol (1-16:0, 2-16:1)  (endoplasmic reticulum membrane)
   Genes: YBR029C
   Evidence: PMID 22345606

373. PS synthase (1-16:0, 2-16:1), ER membrane (r_2446), EC 2.7.8.8
   CDP-diacylglycerol (1-16:0, 2-16:1) + L-serine -> H+ + CMP + phosphatidyl-L-serine (1-16:0, 2-16:1)  (endoplasmic reticulum membrane)
   Genes: YER026C
   Evidence: PMID 22345606

374. ethanolaminephosphotransferase (1-16:0, 2-16:1), ER membrane (r_2520), EC 2.7.8.1, 2.7.8.2
   diglyceride (1-16:0, 2-16:1) + CDP-ethanolamine -> H+ + CMP + phosphatidylethanolamine (1-16:0, 2-16:1)  (endoplasmic reticulum membrane)
   Genes: YNL130C
   Evidence: PMID 22345606

375. PE methyltransferase (1-16:0, 2-16:1), ER membrane (r_2488), EC 2.1.1.17, 2.1.1.71
   phosphatidylethanolamine (1-16:0, 2-16:1) + S-adenosyl-L-methionine -> H+ + S-adenosyl-L-homocysteine + phosphatidyl-N-methylethanolamine (1-16:0, 2-16:1)  (endoplasmic reticulum membrane)
   Genes: YGR157W or YJR073C
   Evidence: PMID 22345606

376. phosphatidyl-N-methylethanolamine methyltransferase (1-16:0, 2-16:1), ER membrane (r_2496), EC 2.1.1.17, 2.1.1.71
   S-adenosyl-L-methionine + phosphatidyl-N-methylethanolamine (1-16:0, 2-16:1) -> H+ + S-adenosyl-L-homocysteine + phosphatidyl-N,N-dimethylethanolamine (1-16:0, 2-16:1)  (endoplasmic reticulum membrane)
   Genes: YJR073C
   Evidence: PMID 22345606

377. phosphatidyl-N,N-dimethylethanolamine methyltransferase (1-16:0, 2-16:1), ER membrane (r_2504), EC 2.1.1.17, 2.1.1.71
   S-adenosyl-L-methionine + phosphatidyl-N,N-dimethylethanolamine (1-16:0, 2-16:1) -> H+ + S-adenosyl-L-homocysteine + phosphatidylcholine (1-16:0, 2-16:1)  (endoplasmic reticulum membrane)
   Genes: YJR073C
   Evidence: PMID 22345606

378. cholinephosphotransferase (1-16:0, 2-16:1), ER membrane (r_2528), EC 2.7.8.1, 2.7.8.2
   diglyceride (1-16:0, 2-16:1) + CDP-choline -> H+ + CMP + phosphatidylcholine (1-16:0, 2-16:1)  (endoplasmic reticulum membrane)
   Genes: YNL130C
   Evidence: PMID 22345606

379. 1-acyl-sn-glycerol-3-phosphate acyltransferase (1-16:0, 2-18:1), ER membrane (r_2333), EC 2.3.1.23, 2.3.1.51
   oleoyl-CoA + 1-acyl-sn-glycerol 3-phosphate (16:0) -> CoA + phosphatidate (1-16:0, 2-18:1)  (endoplasmic reticulum membrane)
   Genes: YDL052C or YOR175C
   Evidence: PMID 22345606

380. PA phosphatase (1-16:0, 2-18:1), ER membrane (r_2345), EC 3.1.3.4
   H2O + phosphatidate (1-16:0, 2-18:1) -> phosphate + diglyceride (1-16:0, 2-18:1)  (endoplasmic reticulum membrane)
   Genes: YMR165C
   Evidence: PMID 22345606

381. DAG kinase (1-16:0, 2-18:1), ER membrane (r_2516), EC 2.7.1.174
   diglyceride (1-16:0, 2-18:1) + CTP -> H+ + phosphatidate (1-16:0, 2-18:1) + CDP  (endoplasmic reticulum membrane)
   Genes: YOR311C
   Evidence: PMID 22345606

382. CDP-diacylglycerol synthase (1-16:0, 2-18:1), ER membrane (r_2436), EC 2.7.7.41
   H+ + phosphatidate (1-16:0, 2-18:1) + CTP <-> diphosphate + CDP-diacylglycerol (1-16:0, 2-18:1)  (endoplasmic reticulum membrane)
   Genes: YBR029C
   Evidence: PMID 22345606

383. PS synthase (1-16:0, 2-18:1), ER membrane (r_2450), EC 2.7.8.8
   CDP-diacylglycerol (1-16:0, 2-18:1) + L-serine -> H+ + CMP + phosphatidyl-L-serine (1-16:0, 2-18:1)  (endoplasmic reticulum membrane)
   Genes: YER026C
   Evidence: PMID 22345606

384. ethanolaminephosphotransferase (1-16:0, 2-18:1), ER membrane (r_2524), EC 2.7.8.1, 2.7.8.2
   diglyceride (1-16:0, 2-18:1) + CDP-ethanolamine -> H+ + CMP + phosphatidylethanolamine (1-16:0, 2-18:1)  (endoplasmic reticulum membrane)
   Genes: YNL130C
   Evidence: PMID 22345606

385. PE methyltransferase (1-16:0, 2-18:1), ER membrane (r_2492), EC 2.1.1.17, 2.1.1.71
   S-adenosyl-L-methionine + phosphatidylethanolamine (1-16:0, 2-18:1) -> H+ + S-adenosyl-L-homocysteine + phosphatidyl-N-methylethanolamine (1-16:0, 2-18:1)  (endoplasmic reticulum membrane)
   Genes: YGR157W or YJR073C
   Evidence: PMID 22345606

386. phosphatidyl-N-methylethanolamine methyltransferase (1-16:0, 2-18:1), ER membrane (r_2500), EC 2.1.1.17, 2.1.1.71
   S-adenosyl-L-methionine + phosphatidyl-N-methylethanolamine (1-16:0, 2-18:1) -> H+ + S-adenosyl-L-homocysteine + phosphatidyl-N,N-dimethylethanolamine (1-16:0, 2-18:1)  (endoplasmic reticulum membrane)
   Genes: YJR073C
   Evidence: PMID 22345606

387. phosphatidyl-N,N-dimethylethanolamine methyltransferase (1-16:0, 2-18:1), ER membrane (r_2508), EC 2.1.1.17, 2.1.1.71
   S-adenosyl-L-methionine + phosphatidyl-N,N-dimethylethanolamine (1-16:0, 2-18:1) -> H+ + S-adenosyl-L-homocysteine + phosphatidylcholine (1-16:0, 2-18:1)  (endoplasmic reticulum membrane)
   Genes: YJR073C
   Evidence: PMID 22345606

388. cholinephosphotransferase (1-16:0, 2-18:1), ER membrane (r_2532), EC 2.7.8.1, 2.7.8.2
   diglyceride (1-16:0, 2-18:1) + CDP-choline -> H+ + CMP + phosphatidylcholine (1-16:0, 2-18:1)  (endoplasmic reticulum membrane)
   Genes: YNL130C
   Evidence: PMID 22345606

389. dihydroxyacetone phosphate acyltransferase (16:0), ER membrane (r_2312), EC 2.3.1.15, 2.3.1.42
   palmitoyl-CoA + dihydroxyacetone phosphate -> CoA + acylglycerone phosphate (16:0)  (endoplasmic reticulum membrane)
   Genes: YBL011W or YBL011W
   Evidence: PMID 22345606

390. peroxisomal acyl-CoA thioesterase (16:1) (r_2234), EC 3.1.2.2
   H2O + palmitoleoyl-CoA(4-) -> CoA + H+ + palmitoleate  (peroxisome)
   Genes: YJR019C
   Evidence: PMID 16490786

391. peroxisomal acyl-CoA thioesterase (18:1) (r_2235), EC 3.1.2.2
   H2O + oleoyl-CoA -> CoA + H+ + oleate  (peroxisome)
   Genes: YJR019C
   Evidence: PMID 16490786

392. acyl-CoA oxidase (palmitoleoyl-CoA) (r_2242), EC 1.3.3.6
   oxygen + palmitoleoyl-CoA(4-) -> hydrogen peroxide + trans-2,cis-9-hexadecadienoyl-CoA  (peroxisome)
   Genes: YGL205W
   Evidence: PMID 12697341

393. acyl-CoA oxidase (oleoyl-CoA) (r_2245), EC 1.3.3.6
   oleoyl-CoA + oxygen -> hydrogen peroxide + trans-2,cis-9-octadecadienoyl-CoA  (peroxisome)
   Genes: YGL205W
   Evidence: PMID 12697341

394. acetyl-CoA C-acyltransferase (acetyl-CoA) (r_2283), EC 2.3.1.16
   CoA + acetoacetyl-CoA -> 2 acetyl-CoA  (peroxisome)
   Genes: YIL160C
   Evidence: PMID 12697341

395. acetyl-CoA C-acyltransferase (butanoyl-CoA) (r_2284), EC 2.3.1.16
   CoA + 3-oxohexanoyl-CoA -> acetyl-CoA + butanoyl-CoA  (peroxisome)
   Genes: YIL160C
   Evidence: PMID 12697341

396. peroxisomal acyl-CoA thioesterase (4:0) (r_2232), EC 3.1.2.2
   H2O + butanoyl-CoA -> CoA + H+ + butyrate  (peroxisome)
   Genes: YJR019C
   Evidence: PMID 16490786

397. acyl-CoA oxidase (butanoyl-CoA) (r_2236), EC 1.3.3.6
   oxygen + butanoyl-CoA -> hydrogen peroxide + but-2-enoyl-CoA  (peroxisome)
   Genes: YGL205W
   Evidence: PMID 12697341

398. acetyl-CoA C-acyltransferase (hexanoyl-CoA) (r_2285), EC 2.3.1.16
   CoA + 3-oxooctanoyl-CoA -> acetyl-CoA + hexanoyl-CoA  (peroxisome)
   Genes: YIL160C
   Evidence: PMID 12697341

399. peroxisomal acyl-CoA thioesterase (6:0) (r_2233), EC 3.1.2.2
   H2O + hexanoyl-CoA -> CoA + H+ + hexanoate  (peroxisome)
   Genes: YJR019C
   Evidence: PMID 16490786

400. acyl-CoA oxidase (hexanoyl-CoA) (r_2237), EC 1.3.3.6
   oxygen + hexanoyl-CoA -> hydrogen peroxide + trans-hex-2-enoyl-CoA  (peroxisome)
   Genes: YGL205W
   Evidence: PMID 12697341

401. acetyl-CoA C-acyltransferase (stearoyl-CoA) (r_2286), EC 2.3.1.16
   CoA + 3-oxoicosanoyl-CoA -> acetyl-CoA + stearoyl-CoA  (peroxisome)
   Genes: YIL160C
   Evidence: PMID 12697341

402. acyl-CoA oxidase (octadecanoyl-CoA) (r_0124), EC 1.3.3.6
   oxygen + stearoyl-CoA -> hydrogen peroxide + trans-octadec-2-enoyl-CoA  (peroxisome)
   Genes: YGL205W

403. peroxisomal acyl-CoA thioesterase (r_0849), EC 3.1.2.2
   H2O + stearoyl-CoA -> CoA + H+ + stearate  (peroxisome)
   Genes: YJR019C
   Evidence: PMID 10092594

404. acetyl-CoA C-acyltransferase (icosanoyl-CoA) (r_2287), EC 2.3.1.16
   CoA + 3-oxodocosanoyl-CoA -> acetyl-CoA + icosanoyl-CoA  (peroxisome)
   Genes: YIL160C
   Evidence: PMID 12697341

405. acyl-CoA oxidase (icosanoyl-CoA) (r_2239), EC 1.3.3.6
   oxygen + icosanoyl-CoA -> hydrogen peroxide + trans-icos-2-enoyl-CoA  (peroxisome)
   Genes: YGL205W
   Evidence: PMID 12697341

406. acetyl-CoA C-acyltransferase (docosanoyl-CoA) (r_2288), EC 2.3.1.16
   CoA + 3-oxotetracosanoyl-CoA -> acetyl-CoA + docosanoyl-CoA  (peroxisome)
   Genes: YIL160C
   Evidence: PMID 12697341

407. acyl-CoA oxidase (docosanoyl-CoA) (r_2240), EC 1.3.3.6
   oxygen + docosanoyl-CoA -> hydrogen peroxide + trans-docos-2-enoyl-CoA  (peroxisome)
   Genes: YGL205W
   Evidence: PMID 12697341

408. acetyl-CoA C-acyltransferase (cis-tetradec-7-enoyl-CoA) (r_2289), EC 2.3.1.16
   CoA + 3-oxo-cis-hexadec-9-enoyl-CoA -> acetyl-CoA + cis-tetradec-7-enoyl-CoA  (peroxisome)
   Genes: YIL160C
   Evidence: PMID 12697341

409. acyl-CoA oxidase (cis-tetradec-7-enoyl-CoA) (r_2243), EC 1.3.3.6
   oxygen + cis-tetradec-7-enoyl-CoA -> hydrogen peroxide + trans-2,cis-7-tetradecadienoyl-CoA  (peroxisome)
   Genes: YGL205W
   Evidence: PMID 12697341

410. acetyl-CoA C-acyltransferase (cis-dodec-5-enoyl-CoA) (r_2290), EC 2.3.1.16
   CoA + 3-oxo-cis-tetradec-7-enoyl-CoA -> acetyl-CoA + cis-dodec-5-enoyl-CoA  (peroxisome)
   Genes: YIL160C
   Evidence: PMID 12697341

411. acyl-CoA oxidase (cis-dodec-5-enoyl-CoA) (r_2244), EC 1.3.3.6
   oxygen + cis-dodec-5-enoyl-CoA -> hydrogen peroxide + trans-2,cis-5-dodecadienoyl-CoA  (peroxisome)
   Genes: YGL205W
   Evidence: PMID 12697341

412. acetyl-CoA C-acyltransferase (cis-dec-3-enoyl-CoA) (r_2291), EC 2.3.1.16
   CoA + 3-oxo-cis-dodec-5-enoyl-CoA -> acetyl-CoA + cis-dec-3-enoyl-CoA  (peroxisome)
   Genes: YIL160C
   Evidence: PMID 12697341

413. acetyl-CoA C-acyltransferase (cis-hexadec-7-enoyl-CoA) (r_2292), EC 2.3.1.16
   CoA + 3-oxo-cis-octadec-9-enoyl-CoA -> acetyl-CoA + cis-hexadec-7-enoyl-CoA  (peroxisome)
   Genes: YIL160C
   Evidence: PMID 12697341

414. acyl-CoA oxidase (cis-hexadec-7-enoyl-CoA) (r_2246), EC 1.3.3.6
   oxygen + cis-hexadec-7-enoyl-CoA -> hydrogen peroxide + trans-2,cis-7-hexadecadienoyl-CoA  (peroxisome)
   Genes: YGL205W
   Evidence: PMID 12697341

415. acetyl-CoA C-acyltransferase (cis-tetradec-5-enoyl-CoA) (r_2293), EC 2.3.1.16
   CoA + 3-oxo-cis-hexadec-7-enoyl-CoA -> acetyl-CoA + cis-tetradec-5-enoyl-CoA  (peroxisome)
   Genes: YIL160C
   Evidence: PMID 12697341

416. acyl-CoA oxidase (cis-tetradec-5-enoyl-CoA) (r_2247), EC 1.3.3.6
   oxygen + cis-tetradec-5-enoyl-CoA -> hydrogen peroxide + trans-2,cis-5-tetradecadienoyl-CoA  (peroxisome)
   Genes: YGL205W
   Evidence: PMID 12697341

417. acetyl-CoA C-acyltransferase (cis-dodec-3-enoyl-CoA) (r_2294), EC 2.3.1.16
   CoA + 3-oxo-cis-tetradec-5-enoyl-CoA -> acetyl-CoA + cis-dodec-3-enoyl-CoA  (peroxisome)
   Genes: YIL160C
   Evidence: PMID 12697341

418. glycerol-3-phosphate acyltransferase (16:1), ER membrane (r_2309), EC 2.3.1.15, 2.3.1.42
   palmitoleoyl-CoA(4-) + glycerol 3-phosphate -> CoA + 1-acyl-sn-glycerol 3-phosphate (16:1)  (endoplasmic reticulum membrane)
   Genes: YBL011W or YBL011W
   Evidence: PMID 22345606

419. 1-acyl-sn-glycerol-3-phosphate acyltransferase (1-16:1, 2-16:1), ER membrane (r_2334), EC 2.3.1.23, 2.3.1.51
   palmitoleoyl-CoA(4-) + 1-acyl-sn-glycerol 3-phosphate (16:1) -> CoA + phosphatidate (1-16:1, 2-16:1)  (endoplasmic reticulum membrane)
   Genes: YOR175C
   Evidence: PMID 22345606

420. PA phosphatase (1-16:1, 2-16:1), ER membrane (r_2346), EC 3.1.3.4
   H2O + phosphatidate (1-16:1, 2-16:1) -> phosphate + diglyceride (1-16:1, 2-16:1)  (endoplasmic reticulum membrane)
   Genes: YMR165C
   Evidence: PMID 22345606

421. DAG kinase (1-16:1, 2-16:1), ER membrane (r_2513), EC 2.7.1.174
   diglyceride (1-16:1, 2-16:1) + CTP -> H+ + phosphatidate (1-16:1, 2-16:1) + CDP  (endoplasmic reticulum membrane)
   Genes: YOR311C
   Evidence: PMID 22345606

422. CDP-diacylglycerol synthase (1-16:1, 2-16:1), ER membrane (r_2433), EC 2.7.7.41
   H+ + phosphatidate (1-16:1, 2-16:1) + CTP <-> diphosphate + CDP-diacylglycerol (1-16:1, 2-16:1)  (endoplasmic reticulum membrane)
   Genes: YBR029C
   Evidence: PMID 22345606

423. PS synthase (1-16:1, 2-16:1), ER membrane (r_2447), EC 2.7.8.8
   CDP-diacylglycerol (1-16:1, 2-16:1) + L-serine -> H+ + CMP + phosphatidyl-L-serine (1-16:1, 2-16:1)  (endoplasmic reticulum membrane)
   Genes: YER026C
   Evidence: PMID 22345606

424. ethanolaminephosphotransferase (1-16:1, 2-16:1), ER membrane (r_2521), EC 2.7.8.1, 2.7.8.2
   diglyceride (1-16:1, 2-16:1) + CDP-ethanolamine -> H+ + CMP + phosphatidylethanolamine (1-16:1, 2-16:1)  (endoplasmic reticulum membrane)
   Genes: YNL130C
   Evidence: PMID 22345606

425. PE methyltransferase (1-16:1, 2-16:1), ER membrane (r_2489), EC 2.1.1.17, 2.1.1.71
   S-adenosyl-L-methionine + phosphatidylethanolamine (1-16:1, 2-16:1) -> H+ + S-adenosyl-L-homocysteine + phosphatidyl-N-methylethanolamine (1-16:1, 2-16:1)  (endoplasmic reticulum membrane)
   Genes: YGR157W or YJR073C
   Evidence: PMID 22345606

426. phosphatidyl-N-methylethanolamine methyltransferase (1-16:1, 2-16:1), ER membrane (r_2497), EC 2.1.1.17, 2.1.1.71
   S-adenosyl-L-methionine + phosphatidyl-N-methylethanolamine (1-16:1, 2-16:1) -> H+ + S-adenosyl-L-homocysteine + phosphatidyl-N,N-dimethylethanolamine (1-16:1, 2-16:1)  (endoplasmic reticulum membrane)
   Genes: YJR073C
   Evidence: PMID 22345606

427. phosphatidyl-N,N-dimethylethanolamine methyltransferase (1-16:1, 2-16:1), ER membrane (r_2505), EC 2.1.1.17, 2.1.1.71
   S-adenosyl-L-methionine + phosphatidyl-N,N-dimethylethanolamine (1-16:1, 2-16:1) -> H+ + S-adenosyl-L-homocysteine + phosphatidylcholine (1-16:1, 2-16:1)  (endoplasmic reticulum membrane)
   Genes: YJR073C
   Evidence: PMID 22345606

428. cholinephosphotransferase (1-16:1, 2-16:1), ER membrane (r_2529), EC 2.7.8.1, 2.7.8.2
   diglyceride (1-16:1, 2-16:1) + CDP-choline -> H+ + CMP + phosphatidylcholine (1-16:1, 2-16:1)  (endoplasmic reticulum membrane)
   Genes: YNL130C
   Evidence: PMID 22345606

429. 1-acyl-sn-glycerol-3-phosphate acyltransferase (1-16:1, 2-18:1), ER membrane (r_2335), EC 2.3.1.23, 2.3.1.51
   oleoyl-CoA + 1-acyl-sn-glycerol 3-phosphate (16:1) -> CoA + phosphatidate (1-16:1, 2-18:1)  (endoplasmic reticulum membrane)
   Genes: YDL052C or YOR175C
   Evidence: PMID 22345606

430. PA phosphatase (1-16:1, 2-18:1), ER membrane (r_2347), EC 3.1.3.4
   H2O + phosphatidate (1-16:1, 2-18:1) -> phosphate + diglyceride (1-16:1, 2-18:1)  (endoplasmic reticulum membrane)
   Genes: YMR165C
   Evidence: PMID 22345606

431. DAG kinase (1-16:1, 2-18:1), ER membrane (r_2517), EC 2.7.1.174
   diglyceride (1-16:1, 2-18:1) + CTP -> H+ + phosphatidate (1-16:1, 2-18:1) + CDP  (endoplasmic reticulum membrane)
   Genes: YOR311C
   Evidence: PMID 22345606

432. CDP-diacylglycerol synthase (1-16:1, 2-18:1), ER membrane (r_2437), EC 2.7.7.41
   H+ + phosphatidate (1-16:1, 2-18:1) + CTP <-> diphosphate + CDP-diacylglycerol (1-16:1, 2-18:1)  (endoplasmic reticulum membrane)
   Genes: YBR029C
   Evidence: PMID 22345606

433. PS synthase (1-16:1, 2-18:1), ER membrane (r_2451), EC 2.7.8.8
   CDP-diacylglycerol (1-16:1, 2-18:1) + L-serine -> H+ + CMP + phosphatidyl-L-serine (1-16:1, 2-18:1)  (endoplasmic reticulum membrane)
   Genes: YER026C
   Evidence: PMID 22345606

434. ethanolaminephosphotransferase (1-16:1, 2-18:1), ER membrane (r_2525), EC 2.7.8.1, 2.7.8.2
   diglyceride (1-16:1, 2-18:1) + CDP-ethanolamine -> H+ + CMP + phosphatidylethanolamine (1-16:1, 2-18:1)  (endoplasmic reticulum membrane)
   Genes: YNL130C
   Evidence: PMID 22345606

435. PE methyltransferase (1-16:1, 2-18:1), ER membrane (r_2493), EC 2.1.1.17, 2.1.1.71
   S-adenosyl-L-methionine + phosphatidylethanolamine (1-16:1, 2-18:1) -> H+ + S-adenosyl-L-homocysteine + phosphatidyl-N-methylethanolamine (1-16:1, 2-18:1)  (endoplasmic reticulum membrane)
   Genes: YGR157W or YJR073C
   Evidence: PMID 22345606

436. phosphatidyl-N-methylethanolamine methyltransferase (1-16:1, 2-18:1), ER membrane (r_2501), EC 2.1.1.17, 2.1.1.71
   S-adenosyl-L-methionine + phosphatidyl-N-methylethanolamine (1-16:1, 2-18:1) -> H+ + S-adenosyl-L-homocysteine + phosphatidyl-N,N-dimethylethanolamine (1-16:1, 2-18:1)  (endoplasmic reticulum membrane)
   Genes: YJR073C
   Evidence: PMID 22345606

437. phosphatidyl-N,N-dimethylethanolamine methyltransferase (1-16:1, 2-18:1), ER membrane (r_2509), EC 2.1.1.17, 2.1.1.71
   S-adenosyl-L-methionine + phosphatidyl-N,N-dimethylethanolamine (1-16:1, 2-18:1) -> H+ + S-adenosyl-L-homocysteine + phosphatidylcholine (1-16:1, 2-18:1)  (endoplasmic reticulum membrane)
   Genes: YJR073C
   Evidence: PMID 22345606

438. cholinephosphotransferase (1-16:1, 2-18:1), ER membrane (r_2533), EC 2.7.8.1, 2.7.8.2
   diglyceride (1-16:1, 2-18:1) + CDP-choline -> H+ + CMP + phosphatidylcholine (1-16:1, 2-18:1)  (endoplasmic reticulum membrane)
   Genes: YNL130C
   Evidence: PMID 22345606

439. glycerol-3-phosphate acyltransferase (18:1), ER membrane (r_2311), EC 2.3.1.15, 2.3.1.42
   oleoyl-CoA + glycerol 3-phosphate -> CoA + 1-acyl-sn-glycerol 3-phosphate (18:1)  (endoplasmic reticulum membrane)
   Genes: YBL011W or YBL011W
   Evidence: PMID 22345606

440. 1-acyl-sn-glycerol-3-phosphate acyltransferase (1-18:1, 2-16:1), ER membrane (r_2338), EC 2.3.1.23, 2.3.1.51
   palmitoleoyl-CoA(4-) + 1-acyl-sn-glycerol 3-phosphate (18:1) -> CoA + phosphatidate (1-18:1, 2-16:1)  (endoplasmic reticulum membrane)
   Genes: YOR175C
   Evidence: PMID 22345606

441. PA phosphatase (1-18:1, 2-16:1), ER membrane (r_2350), EC 3.1.3.4
   H2O + phosphatidate (1-18:1, 2-16:1) -> phosphate + diglyceride (1-18:1, 2-16:1)  (endoplasmic reticulum membrane)
   Genes: YMR165C
   Evidence: PMID 22345606

442. DAG kinase (1-18:1, 2-16:1), ER membrane (r_2515), EC 2.7.1.174
   diglyceride (1-18:1, 2-16:1) + CTP -> H+ + phosphatidate (1-18:1, 2-16:1) + CDP  (endoplasmic reticulum membrane)
   Genes: YOR311C
   Evidence: PMID 22345606

443. CDP-diacylglycerol synthase (1-18:1, 2-16:1), ER membrane (r_2435), EC 2.7.7.41
   H+ + phosphatidate (1-18:1, 2-16:1) + CTP <-> diphosphate + CDP-diacylglycerol (1-18:1, 2-16:1)  (endoplasmic reticulum membrane)
   Genes: YBR029C
   Evidence: PMID 22345606

444. PS synthase (1-18:1, 2-16:1), ER membrane (r_2449), EC 2.7.8.8
   CDP-diacylglycerol (1-18:1, 2-16:1) + L-serine -> H+ + CMP + phosphatidyl-L-serine (1-18:1, 2-16:1)  (endoplasmic reticulum membrane)
   Genes: YER026C
   Evidence: PMID 22345606

445. ethanolaminephosphotransferase (1-18:1, 2-16:1), ER membrane (r_2523), EC 2.7.8.1, 2.7.8.2
   diglyceride (1-18:1, 2-16:1) + CDP-ethanolamine -> H+ + CMP + phosphatidylethanolamine (1-18:1, 2-16:1)  (endoplasmic reticulum membrane)
   Genes: YNL130C
   Evidence: PMID 22345606

446. PE methyltransferase (1-18:1, 2-16:1), ER membrane (r_2491), EC 2.1.1.17, 2.1.1.71
   S-adenosyl-L-methionine + phosphatidylethanolamine (1-18:1, 2-16:1) -> H+ + S-adenosyl-L-homocysteine + phosphatidyl-N-methylethanolamine (1-18:1, 2-16:1)  (endoplasmic reticulum membrane)
   Genes: YGR157W or YJR073C
   Evidence: PMID 22345606

447. phosphatidyl-N-methylethanolamine methyltransferase (1-18:1, 2-16:1), ER membrane (r_2499), EC 2.1.1.17, 2.1.1.71
   S-adenosyl-L-methionine + phosphatidyl-N-methylethanolamine (1-18:1, 2-16:1) -> H+ + S-adenosyl-L-homocysteine + phosphatidyl-N,N-dimethylethanolamine (1-18:1, 2-16:1)  (endoplasmic reticulum membrane)
   Genes: YJR073C
   Evidence: PMID 22345606

448. phosphatidyl-N,N-dimethylethanolamine methyltransferase (1-18:1, 2-16:1), ER membrane (r_2507), EC 2.1.1.17, 2.1.1.71
   S-adenosyl-L-methionine + phosphatidyl-N,N-dimethylethanolamine (1-18:1, 2-16:1) -> H+ + S-adenosyl-L-homocysteine + phosphatidylcholine (1-18:1, 2-16:1)  (endoplasmic reticulum membrane)
   Genes: YJR073C
   Evidence: PMID 22345606

449. cholinephosphotransferase (1-18:1, 2-16:1), ER membrane (r_2531), EC 2.7.8.1, 2.7.8.2
   diglyceride (1-18:1, 2-16:1) + CDP-choline -> H+ + CMP + phosphatidylcholine (1-18:1, 2-16:1)  (endoplasmic reticulum membrane)
   Genes: YNL130C
   Evidence: PMID 22345606

450. 1-acyl-sn-glycerol-3-phosphate acyltransferase (1-18:1, 2-18:1), ER membrane (r_2339), EC 2.3.1.23, 2.3.1.51
   oleoyl-CoA + 1-acyl-sn-glycerol 3-phosphate (18:1) -> CoA + phosphatidate (1-18:1, 2-18:1)  (endoplasmic reticulum membrane)
   Genes: YDL052C or YOR175C
   Evidence: PMID 22345606

451. PA phosphatase (1-18:1, 2-18:1), ER membrane (r_2351), EC 3.1.3.4
   H2O + phosphatidate (1-18:1, 2-18:1) -> phosphate + diglyceride (1-18:1, 2-18:1)  (endoplasmic reticulum membrane)
   Genes: YMR165C
   Evidence: PMID 22345606

452. DAG kinase (1-18:1, 2-18:1), ER membrane (r_2519), EC 2.7.1.174
   diglyceride (1-18:1, 2-18:1) + CTP -> H+ + phosphatidate (1-18:1, 2-18:1) + CDP  (endoplasmic reticulum membrane)
   Genes: YOR311C
   Evidence: PMID 22345606

453. CDP-diacylglycerol synthase (1-18:1, 2-18:1), ER membrane (r_2439), EC 2.7.7.41
   H+ + phosphatidate (1-18:1, 2-18:1) + CTP <-> diphosphate + CDP-diacylglycerol (1-18:1, 2-18:1)  (endoplasmic reticulum membrane)
   Genes: YBR029C
   Evidence: PMID 22345606

454. PS synthase (1-18:1, 2-18:1), ER membrane (r_2453), EC 2.7.8.8
   CDP-diacylglycerol (1-18:1, 2-18:1) + L-serine -> H+ + CMP + phosphatidyl-L-serine (1-18:1, 2-18:1)  (endoplasmic reticulum membrane)
   Genes: YER026C
   Evidence: PMID 22345606

455. ethanolaminephosphotransferase (1-18:1, 2-18:1), ER membrane (r_2527), EC 2.7.8.1, 2.7.8.2
   diglyceride (1-18:1, 2-18:1) + CDP-ethanolamine -> H+ + CMP + phosphatidylethanolamine (1-18:1, 2-18:1)  (endoplasmic reticulum membrane)
   Genes: YNL130C
   Evidence: PMID 22345606

456. PE methyltransferase (1-18:1, 2-18:1), ER membrane (r_2495), EC 2.1.1.17, 2.1.1.71
   S-adenosyl-L-methionine + phosphatidylethanolamine (1-18:1, 2-18:1) -> H+ + S-adenosyl-L-homocysteine + phosphatidyl-N-methylethanolamine (1-18:1, 2-18:1)  (endoplasmic reticulum membrane)
   Genes: YGR157W or YJR073C
   Evidence: PMID 22345606

457. phosphatidyl-N-methylethanolamine methyltransferase (1-18:1, 2-18:1), ER membrane (r_2503), EC 2.1.1.17, 2.1.1.71
   S-adenosyl-L-methionine + phosphatidyl-N-methylethanolamine (1-18:1, 2-18:1) -> H+ + S-adenosyl-L-homocysteine + phosphatidyl-N,N-dimethylethanolamine (1-18:1, 2-18:1)  (endoplasmic reticulum membrane)
   Genes: YJR073C
   Evidence: PMID 22345606

458. phosphatidyl-N,N-dimethylethanolamine methyltransferase (1-18:1, 2-18:1), ER membrane (r_2511), EC 2.1.1.17, 2.1.1.71
   S-adenosyl-L-methionine + phosphatidyl-N,N-dimethylethanolamine (1-18:1, 2-18:1) -> H+ + S-adenosyl-L-homocysteine + phosphatidylcholine (1-18:1, 2-18:1)  (endoplasmic reticulum membrane)
   Genes: YJR073C
   Evidence: PMID 22345606

459. cholinephosphotransferase (1-18:1, 2-18:1), ER membrane (r_2535), EC 2.7.8.1, 2.7.8.2
   diglyceride (1-18:1, 2-18:1) + CDP-choline -> H+ + CMP + phosphatidylcholine (1-18:1, 2-18:1)  (endoplasmic reticulum membrane)
   Genes: YNL130C
   Evidence: PMID 22345606

460. dihydroxyacetone phosphate acyltransferase (16:1), ER membrane (r_2313), EC 2.3.1.15, 2.3.1.42
   palmitoleoyl-CoA(4-) + dihydroxyacetone phosphate -> CoA + acylglycerone phosphate (16:1)  (endoplasmic reticulum membrane)
   Genes: YBL011W or YBL011W
   Evidence: PMID 22345606